Valine, leucine and isoleucine degradation in Staphylococcus epidermidis ATCC 12228
Subsystem of EMBL GEMs Staphylococcus epidermidis ATCC 12228, a genome-scale metabolic model of Staphylococcus epidermidis ATCC 12228. It holds 3 reactions and 3 genes.
The model file names no subsystems; reactions are grouped by the subsystem or pathway that their identifiers have in BiGG, VMH, KEGG or MetaCyc, so a group may be only a fragment of its pathway.

- 4-Methyl-2-oxopentanoate + CoA + NAD+ => CO2 + NADH + Isovaleryl-CoA in the cytosol. 2-oxoisovalerate dehydrogenase (acylating; 4-methyl-2-oxopentaoate) (EC 1.2.1.25), encoded by NP_764751.1 and NP_764752.1 and NP_764753.1.
- 3-Methyl-2-oxobutanoate + CoA + NAD+ => CO2 + NADH + Isobutyryl-CoA in the cytosol. 2-oxoisovalerate dehydrogenase (acylating; 3-methyl-2-oxobutanoate) (EC 1.2.1.25), encoded by NP_764751.1 and NP_764752.1 and NP_764753.1.
- (S)-3-Methyl-2-oxopentanoate + CoA + NAD+ => CO2 + NADH + 2-Methylbutanoyl-CoA in the cytosol. 2-oxoisovalerate dehydrogenase (acylating; 3-methyl-2-oxopentanoate) (EC 1.2.1.25), encoded by NP_764751.1 and NP_764752.1 and NP_764753.1.

Genes: NP_764751.1, NP_764752.1, NP_764753.1